# Glycolysis / Gluconeogenesis - Sphingomonas sp. FARSPH
KEGG pathway sphf00010
Organism: Sphingomonas sp. FARSPH (Prokaryotes > Bacteria > Alphaproteobacteria > Sphingomonas)
Derived from the reference map by orthology, which does not show that the pathway is active here.
Class: Metabolism > Carbohydrate metabolism

Glycolysis is the process of converting glucose into pyruvate and generating small amounts of ATP (energy) and NADH (reducing power). It is a central pathway that produces important precursor metabolites: six-carbon compounds of glucose-6P and fructose-6P and three-carbon compounds of glycerone-P, glyceraldehyde-3P, glycerate-3P, phosphoenolpyruvate, and pyruvate. Acetyl-CoA, another important precursor metabolite, is produced by oxidative decarboxylation of pyruvate. When the enzyme genes of this pathway are examined in completely sequenced genomes, the reaction steps of three-carbon compounds from glycerone-P to pyruvate form a conserved core module, which is found in almost all organisms and which sometimes contains operon structures in bacterial genomes. Gluconeogenesis is a synthesis pathway of glucose from noncarbohydrate precursors. It is essentially a reversal of glycolysis with minor variations of alternative paths.

Gluconeogenesis, oxaloacetate => fructose-6P (module M00003, complete in this genome):
(1) Oxaloacetate => Phosphoenolpyruvate. ATP + Oxaloacetate <=> ADP + Phosphoenolpyruvate + CO2 (R00341, EC 4.1.1.49). Catalysed by phosphoenolpyruvate carboxykinase (ATP): DM480_14805.
(2) Phosphoenolpyruvate <=> 2-Phospho-D-glycerate. 2-Phospho-D-glycerate <=> Phosphoenolpyruvate + H2O (R00658, EC 4.2.1.11). Catalysed by enolase 1/2/3: DM480_00520.
(3) 2-Phospho-D-glycerate <=> 3-Phospho-D-glycerate (R01518, EC 5.4.2.11). Catalysed by 2,3-bisphosphoglycerate-dependent phosphoglycerate mutase: DM480_08515.
(4) 3-Phospho-D-glycerate <=> 3-Phospho-D-glyceroyl phosphate. ATP + 3-Phospho-D-glycerate <=> ADP + 3-Phospho-D-glyceroyl phosphate (R01512, EC 2.7.2.3). Catalysed by phosphoglycerate kinase: pgk (DM480_15800).
(5) 3-Phospho-D-glyceroyl phosphate <=> D-Glyceraldehyde 3-phosphate. D-Glyceraldehyde 3-phosphate + Orthophosphate + NAD+ <=> 3-Phospho-D-glyceroyl phosphate + NADH + H+ (R01061, EC 1.2.1.12). Catalysed by glyceraldehyde 3-phosphate dehydrogenase (phosphorylating): gap (DM480_00005).
(6) D-Glyceraldehyde 3-phosphate <=> Glycerone phosphate (R01015, EC 5.3.1.1). Catalysed by triosephosphate isomerase (TIM): DM480_15570.
(7) Glycerone phosphate + D-Glyceraldehyde 3-phosphate <=> D-Fructose 1,6-bisphosphate. D-Fructose 1,6-bisphosphate <=> Glycerone phosphate + D-Glyceraldehyde 3-phosphate (R01068, EC 4.1.2.13). Catalysed by fructose-bisphosphate aldolase, class I: DM480_15790.
(8) D-Fructose 1,6-bisphosphate => D-Fructose 6-phosphate. D-Fructose 1,6-bisphosphate + H2O <=> D-Fructose 6-phosphate + Orthophosphate (R00762, EC 3.1.3.11). Catalysed by fructose-1,6-bisphosphatase I: DM480_05815; fructose-1,6-bisphosphatase II / sedoheptulose-1,7-bisphosphatase: glpX (DM480_09665).

Pyruvate oxidation, pyruvate => acetyl-CoA (module M00307, complete in this genome):
(1) Pyruvate + Thiamin diphosphate => 2-(alpha-Hydroxyethyl)thiamine diphosphate. Pyruvate + Thiamin diphosphate <=> 2-(alpha-Hydroxyethyl)thiamine diphosphate + CO2 (R00014, EC 1.2.4.1). Catalysed by pyruvate dehydrogenase E1 component subunit alpha: pdhA (DM480_13985); pyruvate dehydrogenase E1 component subunit beta: DM480_13990.
(2) 2-(alpha-Hydroxyethyl)thiamine diphosphate + Enzyme N6-(lipoyl)lysine <=> [Dihydrolipoyllysine-residue acetyltransferase] S-acetyldihydrolipoyllysine + Thiamin diphosphate (R03270, EC 1.2.4.1). Catalysed by pyruvate dehydrogenase E1 component subunit alpha: pdhA; pyruvate dehydrogenase E1 component subunit beta: DM480_13990.
(3) [Dihydrolipoyllysine-residue acetyltransferase] S-acetyldihydrolipoyllysine <=> Acetyl-CoA + Enzyme N6-(dihydrolipoyl)lysine. Acetyl-CoA + Enzyme N6-(dihydrolipoyl)lysine <=> CoA + [Dihydrolipoyllysine-residue acetyltransferase] S-acetyldihydrolipoyllysine (R02569, EC 2.3.1.12). Catalysed by pyruvate dehydrogenase E2 component (dihydrolipoyllysine-residue acetyltransferase): DM480_02895.
Alternative to steps 1-3: Pyruvate => Acetyl-CoA. Pyruvate + CoA + NAD+ <=> Acetyl-CoA + CO2 + NADH + H+ (R00209, EC 1.2.1.104). Catalysed by pyruvate dehydrogenase E1 component subunit alpha: pdhA; pyruvate dehydrogenase E1 component subunit beta: DM480_13990; dihydrolipoyl dehydrogenase: lpdA (DM480_02875), lpdA (DM480_11240); pyruvate dehydrogenase E2 component (dihydrolipoyllysine-residue acetyltransferase): DM480_02895.
(4) Enzyme N6-(dihydrolipoyl)lysine <=> Enzyme N6-(lipoyl)lysine. Enzyme N6-(dihydrolipoyl)lysine + NAD+ <=> Enzyme N6-(lipoyl)lysine + NADH + H+ (R07618, EC 1.8.1.4). Catalysed by dihydrolipoyl dehydrogenase: lpdA.

Glycolysis (Embden-Meyerhof pathway), glucose => pyruvate (module M00001, partly present):
(1) alpha-D-Glucose => alpha-D-Glucose 6-phosphate. ATP + alpha-D-Glucose <=> ADP + alpha-D-Glucose 6-phosphate (R01786, EC 2.7.1.2). Catalysed by glucokinase: glk (DM480_15155).
(2) alpha-D-Glucose 6-phosphate <=> D-Fructose 6-phosphate (R13199, EC 5.3.1.9). Catalysed by glucose-6-phosphate isomerase: DM480_02475.
(3) D-Fructose 6-phosphate => D-Fructose 1,6-bisphosphate. Reaction R00756 or R05805. No gene is listed for this step.
(4) D-Fructose 1,6-bisphosphate <=> Glycerone phosphate + D-Glyceraldehyde 3-phosphate. Reaction R01068 (DM480_15790), as in step 7 of module M00003.
(5) Glycerone phosphate <=> D-Glyceraldehyde 3-phosphate. Reaction R01015 (DM480_15570), as in step 6 of module M00003.
(6) D-Glyceraldehyde 3-phosphate <=> 3-Phospho-D-glyceroyl phosphate. Reaction R01061 (gap), as in step 5 of module M00003.
(7) 3-Phospho-D-glyceroyl phosphate <=> 3-Phospho-D-glycerate. Reaction R01512 (pgk), as in step 4 of module M00003.
(8) 3-Phospho-D-glycerate <=> 2-Phospho-D-glycerate. Reaction R01518 (DM480_08515), as in step 3 of module M00003.
(9) 2-Phospho-D-glycerate <=> Phosphoenolpyruvate. Reaction R00658 (DM480_00520), as in step 2 of module M00003.
(10) Phosphoenolpyruvate => Pyruvate. ATP + Pyruvate <=> ADP + Phosphoenolpyruvate (R00200, EC 2.7.1.40). Catalysed by pyruvate kinase: pyk (DM480_08545).

Further reactions:
alpha-D-Glucose <=> beta-D-Glucose (R01602, EC 5.1.3.3). Catalysed by aldose 1-epimerase: DM480_08605.
beta-D-Glucose => beta-D-Glucose 6-phosphate. ATP + beta-D-Glucose <=> ADP + beta-D-Glucose 6-phosphate (R01600, EC 2.7.1.2). Catalysed by glucokinase: glk.
alpha-D-Glucose 6-phosphate <=> beta-D-Glucose 6-phosphate (R02739, EC 5.3.1.9). Catalysed by glucose-6-phosphate isomerase: DM480_02475.
alpha-D-Glucose 6-phosphate <=> beta-D-Fructose 6-phosphate (R02740, EC 5.3.1.9). Catalysed by glucose-6-phosphate isomerase: DM480_02475.
Pyruvate <=> Phosphoenolpyruvate. ATP + Pyruvate + Orthophosphate <=> AMP + Phosphoenolpyruvate + Diphosphate (R00206, EC 2.7.9.1). Catalysed by pyruvate, orthophosphate dikinase: DM480_01000.
Acetate => Acetyl-CoA. ATP + Acetate + CoA <=> AMP + Diphosphate + Acetyl-CoA (R00235, EC 6.2.1.1). Catalysed by acetyl-CoA synthetase: acs (DM480_15420).
Acetaldehyde <=> Acetate. Acetaldehyde + NAD+ + H2O <=> Acetate + NADH + H+ (R00710, EC 1.2.1.3). Catalysed by aldehyde dehydrogenase (NAD+): DM480_12270.
Ethanol <=> Acetaldehyde. Ethanol + NADP+ <=> Acetaldehyde + NADPH + H+ (R00746, EC 1.1.1.2). Catalysed by alcohol dehydrogenase (NADP+): DM480_01330.
Ethanol <=> Acetaldehyde. Ethanol + NAD+ <=> Acetaldehyde + NADH + H+ (R00754, EC 1.1.1.1). Catalysed by S-(hydroxymethyl)glutathione dehydrogenase / alcohol dehydrogenase: DM480_00090, DM480_04935, DM480_14720; alcohol dehydrogenase, propanol-preferring: DM480_16120.
D-Glucose 1-phosphate <=> alpha-D-Glucose 6-phosphate (R00959, EC 5.4.2.2). Catalysed by phosphoglucomutase: DM480_11250.

Compounds on the reference map, across all species:
Pyruvate; Acetyl-CoA; D-Glucose; Acetate; Oxaloacetate; Thiamin diphosphate; Phosphoenolpyruvate; Acetaldehyde; D-Fructose 6-phosphate; D-Glucose 1-phosphate; Glycerone phosphate; D-Glyceraldehyde 3-phosphate; (S)-Lactate; 3-Phospho-D-glycerate; beta-D-Glucose; 3-Phospho-D-glyceroyl phosphate; alpha-D-Glucose; D-Fructose 1,6-bisphosphate; Ethanol; 2-Phospho-D-glycerate; alpha-D-Glucose 6-phosphate; 2,3-Bisphospho-D-glycerate; beta-D-Glucose 6-phosphate; Salicin; 2-(alpha-Hydroxyethyl)thiamine diphosphate; Arbutin; Arbutin 6-phosphate; Salicin 6-phosphate; Enzyme N6-(lipoyl)lysine; Enzyme N6-(dihydrolipoyl)lysine; [Dihydrolipoyllysine-residue acetyltransferase] S-acetyldihydrolipoyllysine

Modules complete in this genome:
Glycolysis, core module involving three-carbon compounds (M00002)
Gluconeogenesis, oxaloacetate => fructose-6P (M00003)
Pyruvate oxidation, pyruvate => acetyl-CoA (M00307)

Related pathways:
Citrate cycle (TCA cycle); Pentose phosphate pathway; Starch and sucrose metabolism; Pyruvate metabolism; Propanoate metabolism; Carbon fixation by Calvin cycle
